Achromobacter xylosoxidans GCA_000165835.1 (cristalzucsd/Achromobacter_xylosoxidans): Pyruvate metabolism
Organism: Achromobacter xylosoxidans
9 reactions and 12 genes.
The model file names no subsystems; reactions are grouped by the subsystem or pathway that their identifiers have in BiGG, VMH, KEGG or MetaCyc, so a group may be only a fragment of its pathway.

1. Acetyl-CoA synthetase (ACS), EC 6.2.1.1
   Acetate + ATP + CoA -> Acetyl-CoA + Diphosphate + AMP  (cytoplasm)
   Genes: G_ADP14918__46__1 [ADP14918.1] or G_ADP14954__46__1 [ADP14954.1] or G_ADP15730__46__1 [ADP15730.1]

2. Acetaldehyde dehydrogenase (acetylating) (ACALD), EC 1.2.1.10
   NAD+ + CoA + Acetaldehyde <-> H+ + Acetyl-CoA + NADH  (cytoplasm)
   Genes: G_ADP19771__46__1 [ADP19771.1]

3. Phosphotransacetylase (PTAr), EC 2.3.1.8
   Acetyl-CoA + Phosphate <-> Acetyl phosphate + CoA  (cytoplasm)
   Genes: G_ADP14975__46__1 [ADP14975.1] or G_ADP18597__46__1 [ADP18597.1] or G_ADP18427__46__1 [ADP18427.1] or G_ADP14975__46__1 [ADP14975.1] or G_ADP18597__46__1 [ADP18597.1] or G_ADP18427__46__1 [ADP18427.1]

4. Acetate kinase (ACKr), EC 2.7.2.15, 2.7.2.1
   Acetate + ATP <-> Acetyl phosphate + ADP  (cytoplasm)
   Genes: G_ADP18418__46__1 [ADP18418.1] or G_ADP18418__46__1 [ADP18418.1]

5. Pyruvate synthase (POR5)
   2 Flavodoxin semi oxidized + Pyruvate + CoA <-> 2 Flavodoxin reduced + H+ + Acetyl-CoA + CO2  (cytoplasm)

6. Alcohol dehydrogenase (ethanol) (ALCD2x), EC 1.1.1.71, 1.1.1.1
   NAD+ + Ethanol <-> H+ + NADH + Acetaldehyde  (cytoplasm)
   Genes: G_ADP19771__46__1 [ADP19771.1] or G_ADP18325__46__1 [ADP18325.1] or G_ADP16618__46__1 [ADP16618.1]

7. Oxaloacetate decarboxylase (OAADC), EC 4.1.1.3, 1.1.1.38, 1.1.1.40
   H+ + Oxaloacetate -> Pyruvate + CO2  (cytoplasm)
   Genes: G_ADP18124__46__1 [ADP18124.1]

8. Pyruvate formate lyase (PFL), EC 2.3.1.54
   Pyruvate + CoA -> Acetyl-CoA + Formate  (cytoplasm)

9. Formate-hydrogen lyase (FHL)
   H+ + Formate -> Hydrogen + CO2  (cytoplasm)
   Genes: G_ADP14803__46__1 [ADP14803.1] Closed in the default model.